L-asparagine biosynthesis III (tRNA-dependent) in an organism or community that the file does not name
Subsystem of MGYG000317366.gff (ParkinsonLab/ChickenGIT_modeling), a genome-scale metabolic model of an organism or community that the file does not name. It holds 5 reactions and 3 genes.

reaction | equation | compartment | EC | gene rule | PMID
rxn00189_c0: L-Glutamine amidohydrolase | H2O + L-Glutamine -> NH3 + L-Glutamate | cytosol | 3.5.1.38, 3.5.1.2 | - | -
rxn01153_c0: D-Glutamine amidohydrolase | H2O + D-Glutamine -> NH3 + D-Glutamate | cytosol | 3.5.1.38, 3.5.1.2 | - | -
rxn06936_c0: L-Aspartate:tRNA(Asp) ligase (AMP-forming) | ATP + L-Aspartate + tRNA(Asp) <-> PPi + H+ + AMP + L-Aspartyl-tRNA(Asp) | cytosol | 6.1.1.23 | MGYG000317366_18_1325_15 | -
rxn06433_c0: L-Aspartate:tRNAAsn ligase (AMP-forming) | ATP + L-Aspartate + tRNA(Asn) -> PPi + H+ + AMP + Asp-tRNA(Asn) | cytosol | 6.1.1.23 | MGYG000317366_18_1325_15 | -
rxn90115_c0: asparaginyl-tRNA synthase (glutamine-hydrolysing) | 2 H2O + ATP + L-Glutamine + Asp-tRNA(Asn) -> Phosphate + 2 H+ + ADP + L-Glutamate + L-Asparagine + tRNA(Asn) | cytosol | 6.3.5.6 | MGYG000317366_1_46888_45476 and MGYG000317366_1_50247_48793 | -